One subsystem of Latilactobacillus_curvatus_ELA204029_testmultiplegenomes (TheMEMOLab/SalmonMicrobialGenomeAtlas_SMGA), a genome-scale metabolic model of Latilactobacillus curvatus: 4 reactions and 3 genes.

1. Dimethylallyltranstransferase, EC 2.5.1.1
   Dimethylallyl diphosphate + Isopentenyl diphosphate → Geranyl diphosphate + Diphosphate  (cytosol)

2. Geranyltranstransferase, EC 2.5.1.10
   Geranyl diphosphate + Isopentenyl diphosphate → Farnesyl diphosphate + Diphosphate  (cytosol)
   Genes: Latilactobacillus_curvatus_ELA204029__testmultiplegenomes.RAST.CDS.471

3. Farnesyltranstransferase (Trans, Trans, Cis-Geranylgeranyl Diphosphate-Generating), EC 2.5.1.-
   Farnesyl diphosphate + Isopentenyl diphosphate → Diphosphate + trans,trans,cis-Geranylgeranyl diphosphate  (cytosol)
   Genes: Latilactobacillus_curvatus_ELA204029__testmultiplegenomes.RAST.CDS.1234

4. (R)-Mevalonate:NADP+ Oxidoreductase (Coa Acylating)
   CoA + (R)-mevalonate + 2 NADP+ ⇌ 2 H+ + Hydroxymethylglutaryl-CoA + 2 NADPH  (cytosol)
   Genes: Latilactobacillus_curvatus_ELA204029__testmultiplegenomes.RAST.CDS.1130

Subsystem: Cholesterol metabolism